Reactions with no subsystem in an organism or community that the file does not name
Subsystem of L_rhamnosus_GG (RLChang-Lab/iGR413-LGG), a genome-scale metabolic model of an organism or community that the file does not name. It holds 50 reactions and 67 genes.

1. Pyruvate kinase(2) (PYK2), EC 2.7.1.40
   UDP + Phosphoenolpyruvate + H+ => Pyruvate + UTP  (cytoplasm)
   Genes: LGG_01375

2. (4S)-4-Hydroxy-2-oxoglutarate <=> Pyruvate + Glyoxylate (R10283), EC 4.1.3.16, 4.1.3.42
   (4S)-4-Hydroxy-2-oxoglutarate <=> Glyoxylate + Pyruvate  (cytoplasm)
   Genes: LGG_00052
   KEGG R10283

3. Pyruvate dehydrogenase (PDH), EC 2.3.1.12, 1.2.4.1, 1.8.1.4
   NAD+ + CoA + Pyruvate => NADH + CO2 + Acetyl-CoA  (cytoplasm)
   Genes: LGG_01320 or LGG_02615 or LGG_01321 or LGG_01323 or LGG_01322

4. Maltose O-acetyltransferase (MALTATr), EC 2.3.1.79
   Acetyl-CoA + Maltose => Acetyl-maltose + CoA  (cytoplasm)
   Genes: LGG_00039

5. Acetyl-CoA + Maltose <=> CoA + Acetyl-maltose (R06251), EC 2.3.1.79
   Acetyl-CoA + Maltose <=> Acetyl-maltose + CoA  (cytoplasm)
   Genes: LGG_00039
   KEGG R06251

6. 2-O-alpha-mannosyl-6-phosphate-D-glycerate hydrolase (MANPGH), EC 3.2.1.170
   2(alpha-D-Mannosyl-6-phosphate)-D-glycerate + H2O => D-Mannose 6-phosphate + (R)-Glycerate  (cytoplasm)
   Genes: LGG_02675 or LGG_00093 or LGG_02677 or LGG_01324

7. dTDP-glucose <=> dTDP-galactose (R02984), EC 5.1.3.2
   DTDPglucose <=> dTDP-galactose  (cytoplasm)
   Genes: LGG_00654
   KEGG R02984

8. L-Iditol + NAD+ <=> L-Sorbose + NADH + H+ (R07145), EC 1.1.1.14
   NAD+ + L-Iditol <=> NADH + L Sorbose + H+  (cytoplasm)
   Genes: LGG_02744
   KEGG R07145

9. D-Sorbitol + NAD+ <=> L-Sorbose + NADH + H+ (R07145_V1), EC 1.1.1.14
   NAD+ + D-Sorbitol <=> NADH + L Sorbose + H+  (cytoplasm)
   Genes: LGG_02744
   KEGG R07145

10. Phenylpyruvate oxidation chemical (PHPYROX)
   Phenylpyruvate + O2 => Oxalate + H+ + Benzaldehyde  (cytoplasm)

11. 4-Amino-5-hydroxymethyl-2-methylpyrimidine diphosphate + 2-[(2R,5Z)-2-Carboxy-4-methylthiazol-5(2H)-ylidene]ethyl phosphate => Diphosphate + Thiamin monophosphate + CO2 (R11312), EC 2.5.1.3
   2-[(2R,5Z)-2-Carboxy-4-methylthiazol-5(2H)-ylidene]ethyl phosphate + 2-Methyl-4-amino-5-hydroxymethylpyrimidine diphosphate => CO2 + Diphosphate + Thiamin monophosphate  (cytoplasm)
   Genes: LGG_00369 or LGG_00370
   KEGG R11312

12. 2,5-diketo-D-gluconate reductase (NADPH) (DKGLCNR2y), EC 1.1.1.215
   NADPH + 2,5-diketo-D-gluconate + H+ => NADP+ + 5-Dehydro-D-gluconate  (cytoplasm)
   Genes: LGG_00225

13. Lysylphosphatidyl glycerol synthetase L rhamnosus (LPGS_Lgg), EC 2.3.2.3
   L-Lysine-tRNA (Lys) + Phosphatidylglycerol L rhamnosus => TRNA(Lys) + 1 lysyl phosphatidyl glycerol L rhamnosus  (cytoplasm)
   Genes: LGG_02270 or LGG_00827

14. 2-Dehydro-L-idonate + NADPH + H+ => L-Idonate + NADP+ (R08880), EC 1.1.1.215
   NADPH + 2-Dehydro-L-idonate + H+ => L-Idonate + NADP+  (cytoplasm)
   Genes: LGG_00225
   KEGG R08880

15. Pyruvate kinase(4) (PYK4), EC 2.7.1.40
   Phosphoenolpyruvate + CDP + H+ => CTP + Pyruvate  (cytoplasm)
   Genes: LGG_01375

16. ATP synthase (four protons for one ATP) (ATPS4r), EC 7.1.2.2
   H2O [cytoplasm] + 3 H+ [cytoplasm] + ATP [cytoplasm] <=> ADP [cytoplasm] + Phosphate [cytoplasm] + 4 H+ [extracellular]
   Genes: LGG_01182 or LGG_01181 or LGG_01184 or LGG_01185 or LGG_01179 or LGG_01180 or LGG_01178 or LGG_01177

17. ATP + Diphosphate => ADP + Triphosphate (R02184_1), EC 2.7.4.1
   Diphosphate + ATP => Inorganic triphosphate + ADP  (cytoplasm)
   Genes: LGG_01032
   KEGG R02184

18. AMP + Triphosphate <=> ADP + Diphosphate (ADK2), EC 2.7.4.3
   Inorganic triphosphate + AMP <=> Diphosphate + ADP  (cytoplasm)
   Genes: LGG_02466

19. Inorganic triphosphatase (PPA2), EC 3.6.1.11
   Inorganic triphosphate + H2O => Diphosphate + H+ + Phosphate  (cytoplasm)
   Genes: LGG_02601

20. ATP + Orthophosphate => ADP + Diphosphate (R02184), EC 2.7.4.1
   Phosphate + ATP => Diphosphate + ADP  (cytoplasm)
   Genes: LGG_01032
   KEGG R02184

21. Lipoate-ATP adenylate transferase (LIPATPT), EC 6.3.1.20
   (R)-Lipoate + ATP => Lipoyl-AMP + Diphosphate  (cytoplasm)
   Genes: LGG_01479

22. Phosphofructokinase (s7p) (PFK_3), EC 2.7.1.11
   Sedoheptulose 7-phosphate + ATP => Sedoheptulose 1,7-bisphosphate + H+ + ADP  (cytoplasm)
   Genes: LGG_01374

23. (R)-2-Hydroxyglutarate + NAD+ <=> 2-Oxoglutarate + NADH + H+ (R11337), EC 1.1.1.399
   NAD+ + (R)-2-Hydroxyglutarate <=> NADH + 2-Oxoglutarate + H+  (cytoplasm)
   Genes: LGG_02163
   KEGG R11337

24. 2-Hydroxyglutarate + NAD+ <=> 2-Oxoglutarate + NADH + H+ (R08198), EC 1.1.1.95
   NAD+ + 2-Hydroxyglutarate <=> NADH + 2-Oxoglutarate + H+  (cytoplasm)
   Genes: LGG_02163
   KEGG R08198

25. N-Acetylmuramoyl-Ala + H2O => N-Acetylmuramate + L-Alanine (R04112), EC 3.5.1.28
   H2O + N-Acetyl-D-muramoyl-L-alanine => L-Alanine + N-Acetylmuramate  (cytoplasm)
   Genes: LGG_01566
   KEGG R04112

26. Alanine racemase (ALAR), EC 5.1.1.1
   L-Alanine <=> D-Alanine  (cytoplasm)
   Genes: LGG_02536

27. ADP + (6S)-6beta-Hydroxy-1,4,5,6-tetrahydronicotinamide-adenine dinucleotide phosphate => AMP + Orthophosphate + NADPH (R10268), EC 4.2.1.136
   ADP + (6S)-6beta-Hydroxy-1,4,5,6-tetrahydronicotinamide-adenine dinucleotide phosphate => NADPH + AMP + H+ + Phosphate  (cytoplasm)
   Genes: LGG_00854
   KEGG R10268

28. Citrate lyase (CITL), EC 4.1.3.6
   Citrate <=> Oxaloacetate + Acetate  (cytoplasm)
   Genes: LGG_01914 or LGG_01915

29. Cysteine synthase, thioredoxin (CYSS_trdrd), EC 2.5.1.47, 2.5.1.49
   Thiosulfate + Reduced thioredoxin + O-Acetyl-L-serine <=> Sulfite + L-Cysteine + Oxidized thioredoxin + H+ + Acetate  (cytoplasm)
   Genes: LGG_00568

30. Thioredoxin reductase (NADPH) (TRDR), EC 1.8.1.9
   NADPH + Oxidized thioredoxin + H+ => Reduced thioredoxin + NADP+  (cytoplasm)
   Genes: LGG_00920

31. L-Methionine (S)-S-oxide + Thioredoxin => L-Methionine + Thioredoxin disulfide + H2O (R07606), EC 1.8.4.11, 1.8.4.13
   L-Methionine (S)-S-oxide + Reduced thioredoxin => L-Methionine + Oxidized thioredoxin + H2O  (cytoplasm)
   Genes: LGG_01219 or LGG_01403
   KEGG R07606

32. 3-hydroxyisobutyrate dehydrogenase, mitochondrial (HIBDm), EC 1.1.1.31
   NAD+ + 3-Hydroxy-2-methylpropanoate => NADH + 2-Methyl-3-oxopropanoate + H+  (cytoplasm)
   Genes: LGG_00288

33. 2 H+ (cytop) + 0.5 O2 + 1 Menaquinol 7 => 1 H2O + 2 H+ (extr) + Menaquinone 7 (CYTB_B2), EC 7.1.1.5
   Menaquinol 7 [cytoplasm] + 2 H+ [cytoplasm] + 0.5 O2 [cytoplasm] => H2O [cytoplasm] + Menaquinone 7 [cytoplasm] + 2 H+ [extracellular]
   Genes: (LGG_00016 and LGG_00017 and LGG_02205 and LGG_02206) or (LGG_02207 and LGG_02208 and LGG_02205 and LGG_02206)

34. 3',5'-bisphosphate nucleotidase (BPNT), EC 3.1.3.97, 3.1.3.7
   Adenosine 3,5-bisphosphate + H2O => AMP + Phosphate  (cytoplasm)
   Genes: LGG_00763

35. Acylphosphatase (ACYP), EC 3.6.1.7
   H2O + 3-Phospho-D-glyceroyl phosphate => 3-Phospho-D-glycerate + H+ + Phosphate  (cytoplasm)
   Genes: LGG_01723

36. 4 amino 5 hydroxymethyl 2 methylpyrimidine synthetase (AHMMPS_1)
   H2O + 5-amino-1-(5-phospho-D-ribosyl)imidazole => 4-Amino-5-hydroxymethyl-2-methylpyrimidine + Glycolaldehyde + 0.5 O2 + Phosphate  (cytoplasm)
   Genes: LGG_00868 or LGG_02304 or LGG_02021

37. S-Ribosyl-L-homocysteine + H2O => D-Ribose + L-Homocysteine (RHCYS), EC 4.4.1.21
   H2O + S-Ribosyl-L-homocysteine => L-Homocysteine + D-Ribose  (cytoplasm)
   Genes: LGG_00750

38. Pyruvate kinase(5) (PYK5), EC 2.7.1.40
   Phosphoenolpyruvate + IDP + H+ => Pyruvate + ITP  (cytoplasm)
   Genes: LGG_01375

39. NADH peroxidase (NADHPO), EC 1.11.1.1
   NADH + Hydrogen peroxide + H+ => NAD+ + 2 H2O  (cytoplasm)
   Genes: LGG_00491

40. TetrahydrofolateL glutamate gamma ligase ADP forming (THFGLUS), EC 6.3.2.17, 6.3.2.12
   10-Formyltetrahydrofolate + L-Glutamate + ATP => 10-Formyltetrahydrofolyl L-glutamate + ADP + Phosphate  (cytoplasm)
   Genes: LGG_01262 or LGG_01262

41. L-Threonine + ATP + HCO3- + H+ => L-Threonylcarbamoyladenylate + Diphosphate + H2O (R10463), EC 2.7.7.87
   Bicarbonate + L-Threonine + 2 H+ + ATP => H2O + Diphosphate + L-Threonylcarbamoyladenylate  (cytoplasm)
   Genes: LGG_01173
   KEGG R10463

42. 2 CoA + NADP+ <=> CoA-disulfide + NADPH + H+ (R07175), EC 1.8.1.14
   2 CoA + NADP+ <=> NADPH + CoA-disulfide + H+  (cytoplasm)
   Genes: LGG_00175
   KEGG R07175

43. ADP + (6S)-6beta-Hydroxy-1,4,5,6-tetrahydronicotinamide-adenine dinucleotide => AMP + Orthophosphate + NADH (R10267), EC 4.2.1.136
   (6S)-6beta-Hydroxy-1,4,5,6-tetrahydronicotinamide-adenine dinucleotide + ADP => NADH + AMP + H+ + Phosphate  (cytoplasm)
   Genes: LGG_00854
   KEGG R10267

44. (R)-10-Hydroxystearate <=> (9Z)-Octadecenoic acid + H2O (R02813), EC 4.2.1.53
   (R)-10-Hydroxystearate <=> Octadecenoate (n-C18:1) + H2O  (cytoplasm)
   Genes: LGG_00503
   KEGG R02813

45. Cyclopropane fatty acid synthase n180 (CFAS180), EC 2.1.1.79
   S-Adenosyl-L-methionine + Octadecenoate (n-C18:1) => Lactobacillic acid + S-Adenosyl-L-homocysteine  (cytoplasm)
   Genes: LGG_02109

46. S-Adenosyl-L-homocysteine + H2O => S-Inosyl-L-homocysteine + Ammonia (R00193), EC 3.5.4.28
   H2O + S-Adenosyl-L-homocysteine + H+ => S-Inosyl-L-homocysteine + Ammonium  (cytoplasm)
   Genes: LGG_00071
   KEGG R00193

47. 5-methyltetrahydropteroyltriglutamate methyltransferase (MHPGLUT2), EC 2.1.1.14
   S-Adenosyl-L-homocysteine + 5 Methyltetrahydropteroyltri L glutamate C25H36N8O12 + H+ <=> Tetrahydropteroyltri L glutamate C24H34N8O12 + S-Adenosyl-L-methionine  (cytoplasm)
   Genes: LGG_00597

48. Triphosphoribosyl-dephospho-CoA synthase (TPRDCOAS), EC 2.4.2.52
   Dephospho-CoA + ATP => Adenine + 2-(5-triphosphoribosyl)-3-dephospho-CoA  (cytoplasm)
   Genes: LGG_01910

49. Inorganic diphosphatase (PPA), EC 3.6.1.1
   H2O + Diphosphate => H+ + 2 Phosphate  (cytoplasm)
   Genes: LGG_01424

50. NADH oxidase (NOX), EC 1.6.3.3, 1.6.3.1
   NADH + H+ + O2 => NAD+ + Hydrogen peroxide  (cytoplasm)
   Genes: LGG_00212 or LGG_00325

Genes: LGG_01375, LGG_02536, LGG_02675, LGG_00093, LGG_02677, LGG_01324, LGG_00654, LGG_02744, LGG_00071, LGG_01219, LGG_01403, LGG_00369, LGG_00370, LGG_00568, LGG_02466, LGG_00225, LGG_02270, LGG_00827, LGG_01182, LGG_01181, LGG_01184, LGG_01185, LGG_01179, LGG_01180, LGG_01178, LGG_01177, LGG_01032, LGG_01479, LGG_01374, LGG_02163, LGG_00597, LGG_01566, LGG_00854, LGG_00920, LGG_01914, LGG_01915, LGG_02601, LGG_00288, LGG_00052, LGG_00016, LGG_00017, LGG_02205, LGG_02206, LGG_02207, LGG_02208, LGG_01320, LGG_02615, LGG_01321, LGG_01323, LGG_01322, LGG_00763, LGG_02109, LGG_01723, LGG_00868, LGG_02304, LGG_02021, LGG_00750, LGG_00491, LGG_00039, LGG_01262, LGG_01173, LGG_00175, LGG_00503, LGG_01910, LGG_01424, LGG_00212, LGG_00325